# De Novo Triacylglycerol Biosynthesis TG(19:0/i-22:0/i-19:0) (SMP0033567, PW034469)

Organism: Homo sapiens
Category: Metabolite Pathway / Metabolic

## Summary
A triglyceride (TG, triacylglycerol, TAG, or triacylglyceride) is an ester derived from glycerol and three fatty acids. Triglycerides are the main constituents of body fat in humans and other animals, as well as vegetable fat. They are also present in the blood to enable the bidirectional transference of adipose fat and blood glucose from the liver, and are a major component of human skin oils. (Wikipedia) De novo biosynthesis of triglycerides is also known as the phosphatidic acid pathway, and it is mainly associated with the liver and adipose tissue. All membrane-localized enzymes are coloured dark green in the image. First, dihydroxyacetone phosphate (or glycerone phosphate) from glycolysis is used by the cytosolic enzyme glycerol-3-phosphate dehydrogenase [NAD(+)] to synthesize sn-glycerol 3-phosphate. Second, the mitochondrial outer membrane enzyme glycerol-3-phosphate acyltransferase esterifies an acyl-group to the sn-1 position of sn-glycerol 3-phosphate to form 1-acyl-sn-glycerol 3-phosphate (lysophosphatidic acid or LPA). The next three steps are localized to the endoplasmic reticulum membrane. The enzyme 1-acyl-sn-glycerol-3-phosphate acyltransferase converts LPA into phosphatidic acid (1,2-diacyl-sn-glycerol 3-phosphate) by esterifying an acyl-group to the sn-2 position of the glycerol backbone. Next, magnesium-dependent phosphatidate phosphatase catalyzes the conversion of phosphatidic acid into diacylglycerol. Last, the enzyme diacylglycerol O-acyltransferase synthesizes triacylglycerol from diacylglycerol and a fatty acyl-CoA.

## Steps
1. NADH + Dihydroxyacetone phosphate + Hydrogen Ion => NAD + Glycerol 3-phosphate; catalyst: Glycerol-3-phosphate dehydrogenase [NAD(+)], cytoplasmic (GPD1)
2. Nonadecanoyl-CoA + Glycerol 3-phosphate => Coenzyme A + LPA(19:0/0:0); catalyst: Glycerol-3-phosphate acyltransferase 1, mitochondrial (GPAM)
3. Isodocosanoyl-CoA + LPA(19:0/0:0) => Coenzyme A + PA(19:0/i-22:0); catalyst: 1-acyl-sn-glycerol-3-phosphate acyltransferase alpha (AGPAT1)
4. PA(19:0/i-22:0) + Water => DG(19:0/i-22:0/0:0) + Phosphate; catalyst: Phosphatidate phosphatase LPIN1 (LPIN1)
5. DG(19:0/i-22:0/0:0) + Isononadecanoyl-CoA => Coenzyme A + TG(19:0/i-22:0/i-19:0); catalyst: Diacylglycerol O-acyltransferase 1 (DGAT1)

## Linked pathways
Glycolysis via Dihydroxyacetone phosphate

## Proteins
Glycerol-3-phosphate acyltransferase 1, mitochondrial (GPAM, Q9HCL2); Glycerol-3-phosphate dehydrogenase [NAD(+)], cytoplasmic (GPD1, P21695); 1-acyl-sn-glycerol-3-phosphate acyltransferase alpha (AGPAT1, Q99943); Diacylglycerol O-acyltransferase 1 (DGAT1, O75907); Phosphatidate phosphatase LPIN1 (LPIN1, Q14693)

## Metabolites
Coenzyme A; DG(19:0/i-22:0/0:0); Dihydroxyacetone phosphate; Glycerol 3-phosphate; Hydrogen Ion; Isodocosanoyl-CoA; Isononadecanoyl-CoA; LPA(19:0/0:0); NAD; NADH; Nonadecanoyl-CoA; PA(19:0/i-22:0); Phosphate; TG(19:0/i-22:0/i-19:0); Water

## References
PMID 18238778, PMID 21873652, PMID 16214399, PMID 8944226, PMID 24549054, PMID 7772607, PMID 14702039, PMID 17974005